A KEGG organism pathway
Organism: Bacillus sp. R45 (Prokaryotes > Bacteria > Bacilli > Bacillus)
Genes are placed on KEGG's reference pathway by orthology. The organism may not use every step.
Only part of this genome's gene assignments is listed here.

[Reactions]
- Anthraniloyl-CoA => 2-Methylquinolin-4-ol. Anthraniloyl-CoA + 2 Malonyl-CoA <=> 2-Methylquinolin-4-ol + 3 CO2 + 3 CoA (R12049, EC 2.3.1.-). Catalysed by acyl carrier protein: acpP (L3V45_07865).

The pathway described above: Biosynthesis of various antibiotics - Bacillus sp. R45
KEGG pathway bacx00998
Class: Metabolism > Biosynthesis of other secondary metabolites
